Lactobacillus sp. HMSC068F07 (Tjmoutinho/Lactobacillus): One carbon pool by folate
Organism: Lactobacillus sp. HMSC068F07
11 reactions and 7 genes.
The model file names no subsystems; reactions are grouped by the subsystem or pathway that their identifiers have in BiGG, VMH, KEGG or MetaCyc, so a group may be only a fragment of its pathway.

- NADP + 5-Methyltetrahydrofolate <=> NADPH + H+ + 5-10-Methylenetetrahydrofolate in the cytosol. 5-methyltetrahydrofolate:NADP+ oxidoreductase (EC 1.5.1.20), encoded by 1739365_._3_._peg_._2506.
- NADP + 5-10-Methylenetetrahydrofolate <=> NADPH + 5-10-Methenyltetrahydrofolate in the cytosol. 5,10-methylenetetrahydrofolate:NADP+ oxidoreductase (EC 1.5.1.5), encoded by 1739365_._3_._peg_._683 and 1739365_._3_._peg_._683.
- H2O + 5-10-Methenyltetrahydrofolate <=> H+ + 10-Formyltetrahydrofolate in the cytosol. 5,10-Methenyltetrahydrofolate 5-hydrolase(decyclizing) (EC 3.5.4.9), encoded by 1739365_._3_._peg_._2150 or (1739365_._3_._peg_._683 and 1739365_._3_._peg_._683).
- ATP + Formate + Tetrahydrofolate <=> ADP + Phosphate + 10-Formyltetrahydrofolate in the cytosol. Formate:tetrahydrofolate ligase (ADP-forming) (EC 6.3.4.3), encoded by 1739365_._3_._peg_._2150.
- 2 H+ + Tetrahydrofolate + N-Formyl-GAR <=> H2O + 5-10-Methenyltetrahydrofolate + GAR in the cytosol. rxn03005 (EC 2.1.2.2), encoded by 1739365_._3_._peg_._797.
- H2O + 5-10-Methenyltetrahydrofolate <=> H+ + 5-Formyltetrahydrofolate in the cytosol. S-Aminomethyldihydrolipoylprotein:(6S)-tetrahydrofolate aminomethyltransferase (ammonia-forming) (EC 2.1.2.10), encoded by 1739365_._3_._peg_._797.
- L-Glutamate + 5-Formyltetrahydrofolate <=> H+ + Tetrahydrofolate + N-Formyl-L-glutamate in the cytosol. 5-Formyltetrahydrofolate:L-glutamate N-formiminotransferase (EC 2.1.2.5), encoded by 1739365_._3_._peg_._670.
- NADP + Tetrahydrofolate <=> NADPH + H+ + Dihydrofolate in the cytosol. 5,6,7,8-Tetrahydrofolate:NADP+ oxidoreductase (EC 1.5.1.3), encoded by 1739365_._3_._peg_._2080.
- NADP + Dihydrofolate <=> NADPH + H+ + Folate in the cytosol. Dihydrofolate:NADP+ oxidoreductase (EC 1.5.1.3), encoded by 1739365_._3_._peg_._2080.
- ATP + 5-Formyltetrahydrofolate => ADP + Phosphate + 5-10-Methenyltetrahydrofolate in the cytosol. 5-Formyltetrahydrofolate cyclo-ligase (ADP-forming) (EC 6.3.3.2), encoded by 1739365_._3_._peg_._378.
- NAD + 5-Methyltetrahydrofolate <=> NADH + H+ + 5-10-Methylenetetrahydrofolate in the cytosol. 5-methyltetrahydrofolate:NAD+ oxidoreductase (EC 1.5.1.20), encoded by 1739365_._3_._peg_._2506.

Genes: 1739365_._3_._peg_._2506, 1739365_._3_._peg_._683, 1739365_._3_._peg_._670, 1739365_._3_._peg_._2150, 1739365_._3_._peg_._378, 1739365_._3_._peg_._797, 1739365_._3_._peg_._2080